One subsystem of HeriocheirGB1 (maureencarey/paradigm), a genome-scale metabolic model of an organism or community that the file does not name: 4 reactions and 2 genes.
The model file names no subsystems; reactions are grouped by the subsystem or pathway that their identifiers have in BiGG, VMH, KEGG or MetaCyc, so a group may be only a fragment of its pathway.

reaction | equation | compartment | EC | gene rule | PMID
L-serine dehydrogenase | NADP+ + L-Serine => 2-Aminomalonate semialdehyde + H+ + NADPH | cytosol | 1.1.1.276 | HERIO_33-t39_1-p1 | -
Glycine hydroxymethyltransferase, reversible | L-Serine + 5,6,7,8-Tetrahydrofolate <=> Glycine + H2O + 5,10-Methylenetetrahydrofolate | cytosol | 2.1.2.1 | - | -
Glycine C-acetyltransferase | Acetyl-CoA + Glycine => L-2-Amino-3-oxobutanoate + CoA | cytosol | 2.3.1.29, 2.3.1.37 | HERIO_2362-t39_1-p1 | -
L-serine deaminase | L-Serine => Ammonium + Pyruvate | cytosol | 4.3.1.17, 4.3.1.19, 4.3.1.15 | - | -

Genes: HERIO_2362-t39_1-p1, HERIO_33-t39_1-p1

Subsystem: Glycine and Serine Metabolism